Glycerophospholipid metabolism in Gardnerella vaginalis 55152
Subsystem of 698955.3 (emmamglass/Gardnerella_Pangenome), a genome-scale metabolic model of Gardnerella vaginalis 55152. It holds 7 reactions and 6 genes.
The model file names no subsystems; reactions are grouped by the subsystem or pathway that their identifiers have in BiGG, VMH, KEGG or MetaCyc, so a group may be only a fragment of its pathway.
The model names genes by KEGG entries, such as gvg:HMPREF0421_20811. These are probably homologs, not this organism's own genes.

1. CTP:phosphatidate cytidyltransferase (rxn06043_c), EC 2.7.7.41
   CTP + 1,2-diacyl-sn-glycerol 3-phosphate <-> PPi + CDP-diacylglycerol  (cytosol)
   Genes: gvg:HMPREF0421_20811

2. Cdp-Diacylglycerol:Phosphatidylglycerol 3-Phosphatidyltransferase (rxn06081_c), EC 2.7.8.-
   CDP-diacylglycerol + Phosphatidylglycerol <-> Cardiolipin + CMP + H+  (cytosol)
   Genes: gvg:HMPREF0421_20814

3. CDPdiacylglycerol:sn-glycerol-3-phosphate 3-phosphatidyltransferase (rxn06045_c), EC 2.7.8.5
   Glycerol-3-phosphate + CDP-diacylglycerol <-> Phosphatidylglycerophosphate + CMP + H+  (cytosol)
   Genes: gvh:HMPREF9231_0710 or gvg:HMPREF0421_20870

4. 1.1.1.8-RXN (rxn37873_c), EC 1.1.1.94
   NAD + Glycerol-3-phosphate <-> NADH + H+ + Glycerone-phosphate  (cytosol)
   Genes: gvg:HMPREF0421_20312

5. Glycerol-3-Phosphate Dehydrogenase (Nad(P)+)-(Nadp) (rxn31786_c), EC 1.1.1.94
   NADP + Glycerol-3-phosphate <-> NADPH + H+ + Glycerone-phosphate  (cytosol)
   Genes: gvg:HMPREF0421_20312

6. Phsophatidyl-L-serine carboxy-lyase (rxn06090_c), EC 4.1.1.65
   ps_BS + H+ <-> Phosphatidylethanolamine + CO2  (cytosol)
   Genes: tts:Ththe16_1193

7. 2,3-bis-(O-phytanyl)-sn-glycerol 1-phosphate:acceptor oxidoreductase (rxn40163_c), EC 1.3.99.34
   A + (2S)-2,3-bis{[(3R,7R,11R)-3,7,11,15-tetramethylhexadecyl]oxy}propyl phosphate <-> 2,3-Bis-O-(geranylgeranyl)glycerol 1-phosphate + AH2  (cytosol)

Genes: gvg:HMPREF0421_20814, gvg:HMPREF0421_20811, gvh:HMPREF9231_0710, gvg:HMPREF0421_20870, gvg:HMPREF0421_20312, tts:Ththe16_1193